Organism: Mus musculus
Category: Metabolic
Propagated by homology from PW023436

Description:
A triglyceride (TG, triacylglycerol, TAG, or triacylglyceride) is an ester derived from glycerol and three fatty acids. Triglycerides are the main constituents of body fat in humans and other animals, as well as vegetable fat. They are also present in the blood to enable the bidirectional transference of adipose fat and blood glucose from the liver, and are a major component of human skin oils. (Wikipedia) De novo biosynthesis of triglycerides is also known as the phosphatidic acid pathway, and it is mainly associated with the liver and adipose tissue. All membrane-localized enzymes are coloured dark green in the image. First, dihydroxyacetone phosphate (or glycerone phosphate) from glycolysis is used by the cytosolic enzyme glycerol-3-phosphate dehydrogenase [NAD(+)] to synthesize sn-glycerol 3-phosphate. Second, the mitochondrial outer membrane enzyme glycerol-3-phosphate acyltransferase esterifies an acyl-group to the sn-1 position of sn-glycerol 3-phosphate to form 1-acyl-sn-glycerol 3-phosphate (lysophosphatidic acid or LPA). The next three steps are localized to the endoplasmic reticulum membrane. The enzyme 1-acyl-sn-glycerol-3-phosphate acyltransferase converts LPA into phosphatidic acid (1,2-diacyl-sn-glycerol 3-phosphate) by esterifying an acyl-group to the sn-2 position of the glycerol backbone. Next, magnesium-dependent phosphatidate phosphatase catalyzes the conversion of phosphatidic acid into diacylglycerol. Last, the enzyme diacylglycerol O-acyltransferase synthesizes triacylglycerol from diacylglycerol and a fatty acyl-CoA.

Reactions among these elements:
1. Dihydroxyacetone phosphate + NADH => Glycerol 3-phosphate + NAD; catalysed by Glycerol-3-phosphate dehydrogenase [NAD(+)], cytoplasmic (Gpd1)
2. Oleoyl-CoA + Glycerol 3-phosphate => Coenzyme A + LysoPA(18:1(9Z)/0:0); catalysed by Glycerol-3-phosphate acyltransferase (Gpam), glycerol-3-phosphate acyltransferase
3. LysoPA(18:1(9Z)/0:0) + Docosahexaenoyl-CoA => Coenzyme A + PA(18:1(9Z)/22:6(4Z,7Z,10Z,13Z,16Z,19Z)); catalysed by 1-Acyl-sn-glycerol-3-phosphate acyltransferase (Agpat2)
4. PA(18:1(9Z)/22:6(4Z,7Z,10Z,13Z,16Z,19Z)) + Water => DG(18:1(9Z)/22:6(4Z,7Z,10Z,13Z,16Z,19Z)/0:0) + Phosphate; catalysed by Phosphatidate phosphatase (Lpin1)
5. DG(18:1(9Z)/22:6(4Z,7Z,10Z,13Z,16Z,19Z)/0:0) + Stearidonoyl-CoA => TG(18:1(9Z)/22:6(4Z,7Z,10Z,13Z,16Z,19Z)/18:4(6Z,9Z,12Z,15Z)) + Coenzyme A; catalysed by Diacylglycerol O-acyltransferase

Proteins:
Glycerol-3-phosphate dehydrogenase [NAD(+)], cytoplasmic (Gpd1, P13707); Glycerol-3-phosphate dehydrogenase [NAD(+)], cytoplasmic (Gpd1, Q5DTS5); Glycerol-3-phosphate acyltransferase; 1-acyl-sn-glycerol-3-phosphate acyltransferase

Genes in the diagram:
Gpam, Agpat1, Lpin1, Dgat1

Metabolites:
Coenzyme A; DG(18:1(9Z)/22:6(4Z,7Z,10Z,13Z,16Z,19Z)/0:0); Dihydroxyacetone phosphate; Docosahexaenoyl-CoA; Glycerol 3-phosphate; Hydrogen Ion; LysoPA(18:1(9Z)/0:0); NAD; NADH; Oleoyl-CoA; PA(18:1(9Z)/22:6(4Z,7Z,10Z,13Z,16Z,19Z)); Phosphate; Stearidonoyl-CoA; TG(18:1(9Z)/22:6(4Z,7Z,10Z,13Z,16Z,19Z)/18:4(6Z,9Z,12Z,15Z)); Water

Pathway: De Novo Triacylglycerol Biosynthesis TG(18:1(9Z)/22:6(4Z,7Z,10Z,13Z,16Z,19Z)/18:4(6Z,9Z,12Z,15Z)) (PW137750)